Pathway: Microbial metabolism in diverse environments - Petroclostridium sp. X23 (part 2 of 2)
KEGG pathway petr01120
Organism: Petroclostridium sp. X23 (Prokaryotes > Bacteria > Clostridia > Petroclostridium)
Genes are placed on KEGG's reference pathway by orthology. The organism may not use every step.

[Further reactions]
  Adenylyl sulfate <=> 3'-Phosphoadenylyl sulfate. ATP + Adenylyl sulfate <=> ADP + 3'-Phosphoadenylyl sulfate (R00509, EC 2.7.1.25). Catalysed by bifunctional enzyme CysN/CysC: cysC.
  Benzyl alcohol <=> Benzaldehyde. Benzyl alcohol + NAD+ <=> Benzaldehyde + NADH + H+ (R01763, EC 1.1.1.90). Catalysed by aryl-alcohol dehydrogenase: QKW49_08750.
  Acetylene <=> Ethylene. Acetylene + Reduced ferredoxin + 2 H+ + ATP + H2O <=> Ethylene + Oxidized ferredoxin + ADP + Orthophosphate (R05496, EC 1.18.6.1). Catalysed by nitrogenase molybdenum-iron protein alpha chain: nifD (QKW49_14015); nitrogenase iron protein NifH: nifH (QKW49_14030), QKW49_23510; nitrogenase molybdenum-iron protein beta chain: nifK (QKW49_14010).
  Glycolate <=> Glyoxylate. Glycolate + NAD+ <=> Glyoxylate + NADH + H+ (R00717, EC 1.1.1.29). Catalysed by glycerate dehydrogenase: QKW49_14055.
  Pyruvate <=> Phosphoenolpyruvate. ATP + Pyruvate <=> ADP + Phosphoenolpyruvate (R00200, EC 2.7.1.40). Catalysed by pyruvate kinase: pyk (QKW49_07035).
  Pyruvate <=> Acetyl-CoA. Pyruvate + CoA + NAD+ <=> Acetyl-CoA + CO2 + NADH + H+ (R00209, EC 1.2.1.104). Catalysed by dihydrolipoyl dehydrogenase: lpdA (QKW49_12900), lpdA (QKW49_14385), lpdA (QKW49_14415), lpdA (QKW49_15075); pyruvate dehydrogenase E2 component (dihydrolipoyllysine-residue acetyltransferase): QKW49_12905, QKW49_14390, QKW49_14420.
  Pyruvate <=> Acetyl-CoA. Acetyl-CoA + Formate <=> CoA + Pyruvate (R00212, EC 2.3.1.54). Catalysed by formate C-acetyltransferase: pflB (QKW49_01800), pflB (QKW49_07575), pflB (QKW49_15455).
  Pyruvate + Succinate semialdehyde <=> 2,4-Dihydroxyhept-2-enedioate. Succinate semialdehyde + Pyruvate <=> 2,4-Dihydroxyhept-2-enedioate (R01647, EC 4.1.2.52). Catalysed by 4-hydroxy-2-oxoheptanedioate aldolase: QKW49_10035, QKW49_17575.
  Succinate semialdehyde <=> Succinate. Succinate semialdehyde + NAD+ + H2O <=> Succinate + NADH + H+ (R00713, EC 1.2.1.16). Catalysed by succinate-semialdehyde dehydrogenase / glutarate-semialdehyde dehydrogenase: QKW49_20225.
  Succinate semialdehyde <=> Succinate. Succinate semialdehyde + NADP+ + H2O <=> Succinate + NADPH + H+ (R00714, EC 1.2.1.16, 1.2.1.79). Catalysed by succinate-semialdehyde dehydrogenase / glutarate-semialdehyde dehydrogenase: QKW49_20225.
  (S)-3-Hydroxybutanoyl-CoA <=> Acetoacetyl-CoA. (S)-3-Hydroxybutanoyl-CoA + NADP+ <=> Acetoacetyl-CoA + NADPH + H+ (R01976, EC 1.1.1.157). Catalysed by 3-hydroxybutyryl-CoA dehydrogenase: QKW49_25205.
  Oxaloacetate <=> Phosphoenolpyruvate. GTP + Oxaloacetate <=> GDP + Phosphoenolpyruvate + CO2 (R00431, EC 4.1.1.32). Catalysed by phosphoenolpyruvate carboxykinase (GTP): QKW49_14530.
  Oxaloacetate <=> Phosphoenolpyruvate. ITP + Oxaloacetate <=> IDP + Phosphoenolpyruvate + CO2 (R00726, EC 4.1.1.32). Catalysed by phosphoenolpyruvate carboxykinase (GTP): QKW49_14530.
  L-Glutamate <=> L-Glutamine. 2 L-Glutamate + NADP+ <=> L-Glutamine + 2-Oxoglutarate + NADPH + H+ (R00114, EC 1.4.1.13). Catalysed by glutamate synthase (NADPH) large chain: gltB; glutamate synthase (NADPH) small chain: gltA, QKW49_11700.
  L-Glutamate <=> 2-Oxoglutarate. L-Glutamate + NAD+ + H2O <=> 2-Oxoglutarate + Ammonia + NADH + H+ (R00243, EC 1.4.1.2). Catalysed by glutamate dehydrogenase: QKW49_24225.
  2-Oxoglutarate <=> Succinyl-CoA. 2-Oxoglutarate + CoA + NAD+ <=> Succinyl-CoA + CO2 + NADH + H+ (R08549, EC 1.2.1.105). Catalysed by dihydrolipoyl dehydrogenase: lpdA.
  4-Aminobutanoate <=> Succinate semialdehyde. 4-Aminobutanoate + 2-Oxoglutarate <=> Succinate semialdehyde + L-Glutamate (R01648, EC 2.6.1.19). Catalysed by 4-aminobutyrate aminotransferase: QKW49_10990.
  L-Glutamate <=> L-Glutamyl-tRNA(Glu). tRNA(Glu) + L-Glutamate + ATP <=> L-Glutamyl-tRNA(Glu) + Diphosphate + AMP (R05578, EC 6.1.1.17). Catalysed by glutamyl-tRNA synthetase: gltX (QKW49_17270).
  L-Glutamyl-tRNA(Glu) <=> (S)-4-Amino-5-oxopentanoate. L-Glutamyl-tRNA(Glu) + NADPH + H+ <=> (S)-4-Amino-5-oxopentanoate + tRNA(Glu) + NADP+ (R04109, EC 1.2.1.70). Catalysed by glutamyl-tRNA reductase: hemA (QKW49_00110).
  (S)-4-Amino-5-oxopentanoate <=> 5-Aminolevulinate. 5-Aminolevulinate <=> (S)-4-Amino-5-oxopentanoate (R02272, EC 5.4.3.8). Catalysed by glutamate-1-semialdehyde 2,1-aminomutase: hemL (QKW49_00135).
  5-Aminolevulinate <=> Porphobilinogen. 2 5-Aminolevulinate <=> Porphobilinogen + 2 H2O (R00036, EC 4.2.1.24). Catalysed by porphobilinogen synthase: hemB (QKW49_00130).
  Porphobilinogen <=> Hydroxymethylbilane. 4 Porphobilinogen + H2O <=> Hydroxymethylbilane + 4 Ammonia (R00084, EC 2.5.1.61). Catalysed by hydroxymethylbilane synthase: hemC (QKW49_00120).
  Hydroxymethylbilane <=> Uroporphyrinogen III. Hydroxymethylbilane <=> Uroporphyrinogen III + H2O (R03165, EC 4.2.1.75). Catalysed by uroporphyrinogen III methyltransferase / synthase: cobA (QKW49_00125).
  Uroporphyrinogen III <=> Precorrin 2. 2 S-Adenosyl-L-methionine + Uroporphyrinogen III <=> 2 S-Adenosyl-L-homocysteine + Precorrin 2 (R03194, EC 2.1.1.107). Catalysed by uroporphyrinogen III methyltransferase / synthase: cobA.
  Isocitrate <=> 2-Oxoglutarate. Isocitrate + NAD+ <=> 2-Oxoglutarate + CO2 + NADH + H+ (R00709, EC 1.1.1.41). Catalysed by isocitrate dehydrogenase (NAD+): QKW49_17120.
  3-Phospho-D-glycerate <=> 3-Phosphonooxypyruvate. 3-Phospho-D-glycerate + NAD+ <=> 3-Phosphonooxypyruvate + NADH + H+ (R01513, EC 1.1.1.95). Catalysed by D-3-phosphoglycerate dehydrogenase / 2-oxoglutarate reductase: QKW49_02655, QKW49_03970, QKW49_17580, QKW49_19580, QKW49_22575.
  Glycerone phosphate <=> Methylglyoxal. Glycerone phosphate <=> Methylglyoxal + Orthophosphate (R01016, EC 4.2.3.3). Catalysed by methylglyoxal synthase: mgsA (QKW49_10215).
  D-Fructose 6-phosphate <=> D-Fructose 1,6-bisphosphate. Diphosphate + D-Fructose 6-phosphate <=> Orthophosphate + D-Fructose 1,6-bisphosphate (R00764, EC 2.7.1.90). Catalysed by ATP-dependent phosphofructokinase / diphosphate-dependent phosphofructokinase: QKW49_13385, QKW49_14295, QKW49_14525.
  D-Ribose 5-phosphate <=> 5-Phospho-alpha-D-ribose 1-diphosphate. ATP + D-Ribose 5-phosphate <=> AMP + 5-Phospho-alpha-D-ribose 1-diphosphate (R01049, EC 2.7.6.1). Catalysed by ribose-phosphate pyrophosphokinase: QKW49_17440.
  Glutaconyl-1-CoA <=> Crotonoyl-CoA. Glutaconyl-1-CoA <=> Crotonoyl-CoA + CO2 (R03028, EC 1.3.8.6, 7.2.4.5). Catalysed by carboxybiotin decarboxylase: QKW49_01385; glutaconyl-CoA/methylmalonyl-CoA decarboxylase subunit gamma: QKW49_01380; glutaconyl-CoA/methylmalonyl-CoA decarboxylase subunit delta: QKW49_01375.
  L-Serine <=> O-Acetyl-L-serine. L-Serine + Acetyl-CoA <=> O-Acetyl-L-serine + CoA (R00586, EC 2.3.1.30). Catalysed by serine O-acetyltransferase: cysE (QKW49_12165).
  Hydrogen sulfide + O-Acetyl-L-serine <=> Acetate + L-Cysteine. O-Acetyl-L-serine + Hydrogen sulfide <=> L-Cysteine + Acetate (R00897, EC 2.5.1.47). Catalysed by cysteine synthase: cysK (QKW49_04190), cysK (QKW49_08545), cysK (QKW49_12630).
  L-Serine <=> 5,10-Methylenetetrahydromethanopterin. L-Serine + 5,6,7,8-Tetrahydromethanopterin <=> 5,10-Methylenetetrahydromethanopterin + Glycine + H2O (R09099, EC 2.1.2.1). Catalysed by glycine hydroxymethyltransferase: glyA.
  2-Phospho-D-glycerate <=> 3-Phospho-D-glycerate (R01518, EC 5.4.2.12). Catalysed by 2,3-bisphosphoglycerate-independent phosphoglycerate mutase: gpmI (QKW49_08460); 2,3-bisphosphoglycerate-independent phosphoglycerate mutase: QKW49_12295.
  alpha-D-Glucose 6-phosphate <=> beta-D-Fructose 6-phosphate (R02740, EC 5.3.1.9). Catalysed by glucose-6-phosphate isomerase: QKW49_05900, QKW49_13365; glucose-6-phosphate isomerase, archaeal: QKW49_22385.
  4-Hydroxybenzoate <=> Phenol. 4-Hydroxybenzoate <=> Phenol + CO2 (R01238, EC 4.1.1.61). Catalysed by flavin prenyltransferase: QKW49_00490, QKW49_13685.
  Nicotinate <=> 6-Hydroxynicotinate. Nicotinate + NADP+ + H2O <=> 6-Hydroxynicotinate + NADPH + H+ (R01720, EC 1.17.1.5). Catalysed by nicotinate dehydrogenase small FeS subunit: QKW49_07170.
  Methylitaconate <=> 2,3-Dimethylmaleate (R03070, EC 5.3.3.6). Catalysed by methylitaconate Delta-isomerase: QKW49_10660, QKW49_10785.
  (2R,3S)-2,3-Dimethylmalate <=> Pyruvate. (2R,3S)-2,3-Dimethylmalate <=> Propanoate + Pyruvate (R01355, EC 4.1.3.32). Catalysed by 2,3-dimethylmalate lyase: QKW49_10675.
  S-(Hydroxymethyl)glutathione <=> S-Formylglutathione. S-(Hydroxymethyl)glutathione + NAD+ <=> S-Formylglutathione + NADH + H+ (R06983, EC 1.1.1.284). Catalysed by S-(hydroxymethyl)glutathione dehydrogenase / alcohol dehydrogenase: QKW49_03785.
  D-Gluconic acid <=> 6-Phospho-D-gluconate. ATP + D-Gluconic acid <=> ADP + 6-Phospho-D-gluconate (R01737, EC 2.7.1.12). Catalysed by gluconokinase: QKW49_20600.
  2-Dehydro-3-deoxy-D-gluconate <=> (4S)-4,6-Dihydroxy-2,5-dioxohexanoate. 2-Dehydro-3-deoxy-D-gluconate + NAD+ <=> (4S)-4,6-Dihydroxy-2,5-dioxohexanoate + NADH + H+ (R01542, EC 1.1.1.127). Catalysed by 2-dehydro-3-deoxy-D-gluconate 5-dehydrogenase: QKW49_20750.
  L-Aspartate 4-semialdehyde <=> (2S,4S)-4-Hydroxy-2,3,4,5-tetrahydrodipicolinate. L-Aspartate 4-semialdehyde + Pyruvate <=> (2S,4S)-4-Hydroxy-2,3,4,5-tetrahydrodipicolinate + H2O (R10147, EC 4.3.3.7). Catalysed by 4-hydroxy-tetrahydrodipicolinate synthase: QKW49_10055, dapA (QKW49_17590), dapA (QKW49_19585), dapA (QKW49_19730), QKW49_19775, dapA (QKW49_25085).
  Xanthine <=> Urate. Xanthine + NAD+ + H2O <=> Urate + NADH + H+ (R02103, EC 1.17.1.4). Catalysed by xanthine dehydrogenase molybdenum-binding subunit: QKW49_07165.
  (S)-Allantoin <=> Allantoate. (S)-Allantoin + H2O <=> Allantoate (R02425, EC 3.5.2.5). Catalysed by allantoinase: allB (QKW49_07630), allB (QKW49_07640), allB (QKW49_11240).
  Ammonia <=> L-Glutamine. ATP + L-Glutamate + Ammonia <=> ADP + Orthophosphate + L-Glutamine (R00253, EC 6.3.1.2). Catalysed by glutamine synthetase: QKW49_06010, glnA (QKW49_11690).
  Allantoate <=> (S)-Ureidoglycine. Allantoate + H2O <=> (S)-Ureidoglycine + Ammonia + CO2 (R02423, EC 3.5.3.9). Catalysed by allantoate deiminase: QKW49_07620.
  (S)-Ureidoglycine <=> (S)-Ureidoglycolate. (S)-Ureidoglycine + H2O <=> (S)-Ureidoglycolate + Ammonia (R05554, EC 3.5.3.26). Catalysed by (S)-ureidoglycine aminohydrolase: allE (QKW49_07610).
  3'-Phosphoadenylyl sulfate <=> Adenylyl sulfate. 3'-Phosphoadenylyl sulfate + H2O <=> Adenylyl sulfate + Orthophosphate (R00508, EC 3.1.3.7). Catalysed by 3'(2'), 5'-bisphosphate nucleotidase: cysQ (QKW49_16875); bifunctional oligoribonuclease and PAP phosphatase NrnA: QKW49_24855.
  O-Succinyl-L-homoserine + Hydrogen sulfide <=> L-Homocysteine + Succinate (R01288, EC 2.5.1.48). Catalysed by cystathionine gamma-synthase: QKW49_17685.
  Nitrogen <=> Ammonia. 16 ATP + Nitrogen + 8 Reduced ferredoxin + 8 H+ + 16 H2O <=> 16 Orthophosphate + 16 ADP + 8 Oxidized ferredoxin + 2 Ammonia + Hydrogen (R05185, EC 1.18.6.1). Catalysed by nitrogenase molybdenum-iron protein alpha chain: nifD; nitrogenase iron protein NifH: nifH, QKW49_23510; nitrogenase molybdenum-iron protein beta chain: nifK.
  D-Glucose 1-phosphate <=> UDP-glucose. UTP + D-Glucose 1-phosphate <=> Diphosphate + UDP-glucose (R00289, EC 2.7.7.9). Catalysed by UTP--glucose-1-phosphate uridylyltransferase: galU (QKW49_16515).
  UDP-glucose <=> UDP-glucuronate. UDP-glucose + H2O + 2 NAD+ <=> UDP-glucuronate + 2 NADH + 2 H+ (R00286, EC 1.1.1.22). Catalysed by UDPglucose 6-dehydrogenase: QKW49_16850, QKW49_21530.
  Ethanol <=> Acetaldehyde. Ethanol + NAD+ <=> Acetaldehyde + NADH + H+ (R00754, EC 1.1.1.1). Catalysed by S-(hydroxymethyl)glutathione dehydrogenase / alcohol dehydrogenase: QKW49_03785; acetaldehyde dehydrogenase / alcohol dehydrogenase: adhE.
  D-Fructose 1-phosphate <=> Glycerone phosphate. D-Fructose 1-phosphate <=> Glycerone phosphate + D-Glyceraldehyde (R02568, EC 4.1.2.13). Catalysed by fructose-bisphosphate aldolase, class II: QKW49_07345, QKW49_09395, QKW49_09420, QKW49_13370, QKW49_14825, QKW49_17155, fba.
  beta-D-Glucose <=> beta-D-Glucose 6-phosphate. ATP + beta-D-Glucose <=> ADP + beta-D-Glucose 6-phosphate (R01600, EC 2.7.1.2). Catalysed by glucokinase: QKW49_13730.
  alpha-D-Glucose <=> alpha-D-Glucose 6-phosphate. ATP + alpha-D-Glucose <=> ADP + alpha-D-Glucose 6-phosphate (R01786, EC 2.7.1.2). Catalysed by glucokinase: QKW49_13730.
  D-Glucose 1-phosphate <=> alpha-D-Glucose 6-phosphate (R00959, EC 5.4.2.2). Catalysed by phosphoglucomutase: QKW49_16415.
  Butanal <=> Butanoyl-CoA. Butanal + CoA + NAD+ <=> Butanoyl-CoA + NADH + H+ (R01172, EC 1.2.1.10). Catalysed by acetaldehyde dehydrogenase / alcohol dehydrogenase: adhE; acetaldehyde dehydrogenase: QKW49_00450.
  myo-Inositol <=> 2,4,6/3,5-Pentahydroxycyclohexanone. myo-Inositol + NAD+ <=> 2,4,6/3,5-Pentahydroxycyclohexanone + NADH + H+ (R01183, EC 1.1.1.18). Catalysed by myo-inositol 2-dehydrogenase / D-chiro-inositol 1-dehydrogenase: iolG (QKW49_09975), QKW49_10010, QKW49_22355.
  2,4,6/3,5-Pentahydroxycyclohexanone <=> 3D-3,5/4-Trihydroxycyclohexane-1,2-dione. 2,4,6/3,5-Pentahydroxycyclohexanone <=> 3D-3,5/4-Trihydroxycyclohexane-1,2-dione + H2O (R02782, EC 4.2.1.44). Catalysed by inosose dehydratase: iolE (QKW49_09980).
  3D-3,5/4-Trihydroxycyclohexane-1,2-dione <=> 5-Deoxy-D-glucuronate. 3D-3,5/4-Trihydroxycyclohexane-1,2-dione + H2O <=> 5-Deoxy-D-glucuronate (R08603, EC 3.7.1.22). Catalysed by 3D-(3,5/4)-trihydroxycyclohexane-1,2-dione acylhydrolase (decyclizing): iolD (QKW49_09990).
  5-Deoxy-D-glucuronate <=> 2-Deoxy-5-keto-D-gluconic acid (R08503, EC 5.3.1.30). Catalysed by 5-deoxy-glucuronate isomerase: QKW49_09995.
  L-Homoserine <=> O-Phospho-L-homoserine. ATP + L-Homoserine <=> ADP + O-Phospho-L-homoserine (R01771, EC 2.7.1.39). Catalysed by homoserine kinase: thrB (QKW49_12275).
  O-Phospho-L-homoserine <=> L-Threonine. O-Phospho-L-homoserine + H2O <=> L-Threonine + Orthophosphate (R01466, EC 4.2.3.1). Catalysed by threonine synthase: thrC (QKW49_05875).
  L-Homoserine <=> L-Aspartate 4-semialdehyde. L-Homoserine + NAD+ <=> L-Aspartate 4-semialdehyde + NADH + H+ (R01773, EC 1.1.1.3). Catalysed by homoserine dehydrogenase: QKW49_11125, QKW49_12280.
  L-Homoserine <=> L-Aspartate 4-semialdehyde. L-Homoserine + NADP+ <=> L-Aspartate 4-semialdehyde + NADPH + H+ (R01775, EC 1.1.1.3). Catalysed by homoserine dehydrogenase: QKW49_11125, QKW49_12280.
  L-Homoserine <=> O-Succinyl-L-homoserine. Succinyl-CoA + L-Homoserine <=> CoA + O-Succinyl-L-homoserine (R01777, EC 2.3.1.46). Catalysed by homoserine O-succinyltransferase/O-acetyltransferase: metA (QKW49_24900).
  L-Rhamnulose <=> L-Rhamnulose 1-phosphate. ATP + L-Rhamnulose <=> ADP + L-Rhamnulose 1-phosphate (R03014, EC 2.7.1.5). Catalysed by rhamnulokinase: QKW49_19995.
  (S)-Lactate <=> Pyruvate. (S)-Lactate + NAD+ <=> Pyruvate + NADH + H+ (R00703, EC 1.1.1.27). Catalysed by L-lactate dehydrogenase: QKW49_07895.
  N-Succinyl-LL-2,6-diaminoheptanedioate <=> LL-2,6-Diaminoheptanedioate. N-Succinyl-LL-2,6-diaminoheptanedioate + H2O <=> Succinate + LL-2,6-Diaminoheptanedioate (R02734, EC 3.5.1.18). Catalysed by succinyl-diaminopimelate desuccinylase: pepV (QKW49_07515).
  LL-2,6-Diaminoheptanedioate <=> meso-2,6-Diaminoheptanedioate (R02735, EC 5.1.1.7). Catalysed by diaminopimelate epimerase: dapF (QKW49_11720).
  meso-2,6-Diaminoheptanedioate <=> L-Lysine. meso-2,6-Diaminoheptanedioate <=> L-Lysine + CO2 (R00451, EC 4.1.1.20). Catalysed by diaminopimelate decarboxylase: lysA (QKW49_01330), QKW49_23615.
  L-Fucose <=> L-Fuculose (R03163, EC 5.3.1.25, 5.3.1.3). Catalysed by L-fucose/D-arabinose isomerase: QKW49_19800, QKW49_22585.
  L-Fuculose 1-phosphate <=> (S)-Lactaldehyde + Glycerone phosphate. L-Fuculose 1-phosphate <=> Glycerone phosphate + (S)-Lactaldehyde (R02262, EC 4.1.2.17). Catalysed by L-fuculose-phosphate aldolase: QKW49_19980.
  D-Fructose <=> D-Fructose 1-phosphate. Protein N(pi)-phospho-L-histidine + D-Fructose <=> Protein histidine + D-Fructose 1-phosphate (R03232, EC 2.7.1.202). Catalysed by fructose PTS system EIIA component: QKW49_17995; fructose PTS system EIIBC or EIIC component: QKW49_17990.
  D-Allose 6-phosphate <=> D-Allulose 6-phosphate (R09030, EC 5.3.1.6). Catalysed by ribose 5-phosphate isomerase B: QKW49_06315, QKW49_09000, QKW49_25005.
  3-Hydroxy-3-(4-methylpent-3-en-1-yl)glutaryl-CoA <=> 7-Methyl-3-oxo-6-octenoyl-CoA. 3-Hydroxy-3-(4-methylpent-3-en-1-yl)glutaryl-CoA <=> 7-Methyl-3-oxo-6-octenoyl-CoA + Acetate (R08090, EC 4.1.3.4). Catalysed by hydroxymethylglutaryl-CoA lyase: QKW49_10805, QKW49_18705.
  O-Phospho-L-serine <=> 3-Phosphonooxypyruvate. O-Phospho-L-serine + 2-Oxoglutarate <=> 3-Phosphonooxypyruvate + L-Glutamate (R04173, EC 2.6.1.52). Catalysed by phosphoserine aminotransferase: serC (QKW49_02660).
  2,3,4,5-Tetrahydrodipicolinate <=> (2S,4S)-4-Hydroxy-2,3,4,5-tetrahydrodipicolinate. 2,3,4,5-Tetrahydrodipicolinate + NAD+ + H2O <=> (2S,4S)-4-Hydroxy-2,3,4,5-tetrahydrodipicolinate + NADH + H+ (R04198, EC 1.17.1.8). Catalysed by 4-hydroxy-tetrahydrodipicolinate reductase: dapB (QKW49_13400), dapB (QKW49_25080).
  2,3,4,5-Tetrahydrodipicolinate <=> (2S,4S)-4-Hydroxy-2,3,4,5-tetrahydrodipicolinate. 2,3,4,5-Tetrahydrodipicolinate + NADP+ + H2O <=> (2S,4S)-4-Hydroxy-2,3,4,5-tetrahydrodipicolinate + NADPH + H+ (R04199, EC 1.17.1.8). Catalysed by 4-hydroxy-tetrahydrodipicolinate reductase: dapB.
  N-Succinyl-LL-2,6-diaminoheptanedioate <=> N-Succinyl-2-L-amino-6-oxoheptanedioate. N-Succinyl-LL-2,6-diaminoheptanedioate + 2-Oxoglutarate <=> N-Succinyl-2-L-amino-6-oxoheptanedioate + L-Glutamate (R04475, EC 2.6.1.17). Catalysed by acetylornithine/N-succinyldiaminopimelate aminotransferase: QKW49_21800.
  trans-3-Chloro-2-propene-1-ol <=> trans-3-Chloroallyl aldehyde. trans-3-Chloro-2-propene-1-ol + NAD+ <=> trans-3-Chloroallyl aldehyde + NADH + H+ (R05233, EC 1.1.1.1). Catalysed by S-(hydroxymethyl)glutathione dehydrogenase / alcohol dehydrogenase: QKW49_03785; acetaldehyde dehydrogenase / alcohol dehydrogenase: adhE.
  cis-3-Chloro-2-propene-1-ol <=> cis-3-Chloroallyl aldehyde. cis-3-Chloro-2-propene-1-ol + NAD+ <=> cis-3-Chloroallyl aldehyde + NADH + H+ (R05234, EC 1.1.1.1). Catalysed by S-(hydroxymethyl)glutathione dehydrogenase / alcohol dehydrogenase: QKW49_03785; acetaldehyde dehydrogenase / alcohol dehydrogenase: adhE.
  Phenylpropanoate <=> trans-Cinnamate. Phenylpropanoate + NAD+ <=> trans-Cinnamate + NADH + H+ (R02252, EC 1.3.1.31). Catalysed by 2-enoate reductase: QKW49_09495.
  Lactoyl-CoA <=> (S)-Lactate. Lactoyl-CoA + Acetate <=> (S)-Lactate + Acetyl-CoA (R05508, EC 2.8.3.1). Catalysed by propionate CoA-transferase: QKW49_25195.
  D-Mannonate <=> 2-Dehydro-3-deoxy-D-gluconate. D-Mannonate <=> 2-Dehydro-3-deoxy-D-gluconate + H2O (R05606, EC 4.2.1.8). Catalysed by mannonate dehydratase: uxuA (QKW49_08310).
  1-Hydroxymethylnaphthalene <=> 1-Naphthaldehyde. 1-Hydroxymethylnaphthalene + NAD+ <=> 1-Naphthaldehyde + NADH + H+ (R06917, EC 1.1.1.1). Catalysed by S-(hydroxymethyl)glutathione dehydrogenase / alcohol dehydrogenase: QKW49_03785; acetaldehyde dehydrogenase / alcohol dehydrogenase: adhE.
  (2-Naphthyl)methanol <=> 2-Naphthaldehyde. (2-Naphthyl)methanol + NAD+ <=> 2-Naphthaldehyde + NADH + H+ (R06927, EC 1.1.1.1). Catalysed by S-(hydroxymethyl)glutathione dehydrogenase / alcohol dehydrogenase: QKW49_03785; acetaldehyde dehydrogenase / alcohol dehydrogenase: adhE.
  2,4-Diamino-6-nitrotoluene <=> 2,4-Diamino-6-hydroxylaminotoluene (R08034, EC 1.12.99.6, 1.2.7.4). Catalysed by anaerobic carbon-monoxide dehydrogenase catalytic subunit: cooS; hydrogenase large subunit: QKW49_08830; hydrogenase small subunit: QKW49_08835.
  Gallate <=> 1,2,3-Trihydroxybenzene. Gallate <=> 1,2,3-Trihydroxybenzene + CO2 (R03247, EC 4.1.1.59). Catalysed by gallate decarboxylase subunit C: QKW49_08965.
  1D-chiro-Inositol <=> 1-Keto-D-chiro-inositol. 1D-chiro-Inositol + NAD+ <=> 1-Keto-D-chiro-inositol + NADH + H+ (R09951, EC 1.1.1.369). Catalysed by myo-inositol 2-dehydrogenase / D-chiro-inositol 1-dehydrogenase: iolG, QKW49_10010, QKW49_22355.
  1-Keto-D-chiro-inositol <=> 2,4,6/3,5-Pentahydroxycyclohexanone (R09952, EC 5.3.99.11). Catalysed by 2-keto-myo-inositol isomerase: QKW49_15135.
  2-Amino-2-deoxy-D-gluconate <=> D-Glucosaminate-6-phosphate. 2-Amino-2-deoxy-D-gluconate + Protein N(pi)-phospho-L-histidine <=> D-Glucosaminate-6-phosphate + Protein histidine (R10407, EC 2.7.1.203). Catalysed by D-glucosaminate PTS system EIIA component: QKW49_07350; D-glucosaminate PTS system EIIB component: QKW49_07375; D-glucosaminate PTS system EIIC component: QKW49_07270, QKW49_07370; D-glucosaminate PTS system EIID component: QKW49_07265, QKW49_07365.
  2,5-Furandicarboxylate <=> 2-Furoate. 2,5-Furandicarboxylate <=> 2-Furoate + CO2 (R10213). Catalysed by 2,5-furandicarboxylate decarboxylase 1: QKW49_00435.

[Other genes on the map]
  QKW49_19805: RbsD/FucU domain-containing protein [K02431; EC 5.1.3.29]
  QKW49_00220: cupin domain-containing protein [K26933; EC 4.2.99.25]

[Modules complete in this genome]
  Pentose phosphate pathway (Pentose phosphate cycle) (M00004)
  Pentose phosphate pathway, oxidative phase, glucose-6P => ribulose-5P (M00006)
  Pentose phosphate pathway, non-oxidative phase, fructose-6P => ribose-5P (M00007)
  Phosphate acetyltransferase-acetate kinase pathway, acetyl-CoA => acetate (M00579)
  Nitrogen fixation, nitrogen => ammonia (M00175)
